2702.457 (emmamglass/bacterialvaginosis_interactions): Amino sugar and nucleotide sugar metabolism
Organism: Gardnerella vaginalis
10 reactions and 5 genes.
The model file names no subsystems; reactions are grouped by the subsystem or pathway that their identifiers have in BiGG, VMH, KEGG or MetaCyc, so a group may be only a fragment of its pathway.
Gene identifiers with a prefix, such as gva:HMPREF0424_1148, appear to be sequence matches in KEGG and can belong to other species.

- D-Glucosamine phosphate <-> D-Glucosamine1-phosphate in the cytosol. Phosphoglucosamine Mutase (EC 5.4.2.10), encoded by gva:HMPREF0424_1148.
- Acetyl-CoA + D-Glucosamine1-phosphate -> CoA + H+ + N-Acetyl-D-glucosamine1-phosphate in the cytosol. Glucosamine-1-Phosphate N-Acetyltransferase (EC 2.3.1.157), encoded by gva:HMPREF0424_1013.
- UTP + N-Acetyl-D-glucosamine1-phosphate <-> UDP-N-acetylglucosamine + PPi in the cytosol. Udp-N-Acetylglucosamine Diphosphorylase (EC 2.7.7.23), encoded by gva:HMPREF0424_1013.
- UDP-N-acetylglucosamine + Phosphoenolpyruvate -> UDP-N-acetylglucosamine enolpyruvate + Phosphate in the cytosol. Phosphoenolpyruvate:Udp-N-Acetyl-D-Glucosamine 1-Carboxyvinyl-Transferase (EC 2.5.1.7), encoded by gva:HMPREF0424_0206.
- UDP-MurNAc + NAD <-> NADH + H+ + UDP-N-acetylglucosamine enolpyruvate in the cytosol. UDP-N-acetylmuramate:NADP+ oxidoreductase (EC 1.1.1.158, 1.3.1.98), no gene assigned.
- Undecaprenylphosphate + UDP-L-Ara4FN + H+ <-> Undecaprenyl phosphate alpha-L-Ara4FN + UDP in the cytosol. Udp-4-Deoxy-4-Formamido-L-Arabinose:Undecaprenyl-Phosphate 4-Deoxy-4-Formamido-L-Arabinosyltransferase (EC 2.4.2.-, 2.7.8.30), encoded by dao:Desac_2864.
- Chitobiose + H2O <-> 2 N-Acetyl-beta-D-glucosamine in the cytosol. chitobiose N-acetylglucosaminohydrolase (EC 3.2.1.52), encoded by vig:BKP57_05100.
- N-Acetylmuramate + Protein N-pros-phosphohistidine <-> Protein histidine + MurNAc 6-phosphate in the cytosol. Protein-N(pai)-phosphohistidine:sugar N(pai)-phosphotransferase (EC 2.7.1.69), no gene assigned.
- N-Acetyl-D-glucosamine <-> N-Acetyl-D-mannosamine in the cytosol. N-Acetyl-D-Glucosamine 2-Epimerase (EC 2.7.1.59, 5.1.3.8), no gene assigned.
- N-Acetyl-D-mannosamine + UDP <-> UDP-N-acetyl-D-mannosamine + H2O in the cytosol. N-Acetyl-D-Mannosamine N-Acetylmannosaminohydrolase (EC 3.2.1.-, 5.1.3.14), no gene assigned.

Genes: gva:HMPREF0424_1148, gva:HMPREF0424_1013, dao:Desac_2864, vig:BKP57_05100, gva:HMPREF0424_0206